Escherichia_coli_str__K-12_substr__MG1655_SEED_model (Waschina/gapseqEval): Inositol phosphate metabolism
Organism: Escherichia coli
8 reactions and 5 genes.
The model file names no subsystems; reactions are grouped by the subsystem or pathway that their identifiers have in BiGG, VMH, KEGG or MetaCyc, so a group may be only a fragment of its pathway.

1. 1D myo Inositol 1 phosphate phosphohydrolase, EC 3.1.3.25
   H2O + Inositol 1-phosphate => Phosphate + L-Inositol  (cytosol_0)
   Genes: fig|511145.696.peg.1231

2. 1-phosphatidyl-1D-myo-inositol-3,4-bisphosphate 4-phosphohydrolase, EC 3.1.3.66
   H2O + 1-Phosphatidyl-1D-myo-inositol 3,4-bisphosphate <=> Phosphate + H+ + 1-Phosphatidyl-1D-myo-inositol 3-phosphate  (cytosol_0)
   Genes: fig|511145.696.peg.4143

3. D-myo-Inositol-3,4-bisphosphate 4-phosphohydrolase, EC 3.1.3.66
   H2O + Inositol 3,4-bisphosphate <=> Phosphate + 2 H+ + Inositol 3-phosphate  (cytosol_0)
   Genes: fig|511145.696.peg.4143

4. myo inositol hexakisphosphate 4 phosphohydrolase, EC 3.1.3.26, 3.1.3.62
   H2O + Phytate <=> Phosphate + H+ + Inositol 1,2,3,5,6-pentakisphosphate  (cytosol_0)
   Genes: fig|511145.696.peg.3944

5. 1D myo Inositol 4 phosphate phosphohydrolase, EC 3.1.3.25
   H2O + Inositol 4-phosphate => Phosphate + L-Inositol  (cytosol_0)
   Genes: fig|511145.696.peg.1231

6. ATP:1D-myo-inositol-1,4,5-trisphosphate 3-phosphotransferase, EC 2.7.1.127
   ATP + Ins(1,4,5)P3 <=> ADP + Inositol 1,3,4,5-tetrakisphosphate  (cytosol_0)
   Genes: fig|511145.696.peg.2977

7. D-myo-Inositol 1,3,4,5-tetrakisphosphate 5-phosphohydrolase, EC 3.1.3.56
   H2O + Inositol 1,3,4,5-tetrakisphosphate <=> Phosphate + H+ + Inositol 1,3,4-trisphosphate  (cytosol_0)
   Genes: fig|511145.696.peg.4144

8. D-myo-Inositol-1,4,5-trisphosphate 5-phosphohydrolase, EC 3.1.3.56, 3.1.3.56-
   H2O + Ins(1,4,5)P3 <=> Phosphate + H+ + Inositol 1,4-bisphosphate  (cytosol_0)
   Genes: fig|511145.696.peg.4144